A KEGG organism pathway
Organism: Chromobacterium phragmitis IIBBL 112-1 (Prokaryotes > Bacteria > Betaproteobacteria > Chromobacterium)
The steps and any description are KEGG's general ones. This genome's genes are matched to them by orthology.

## Reactions
Succinate + Quinone => Fumarate + Hydroquinone. Quinone + Succinate <=> Hydroquinone + Fumarate (R02164, EC 1.3.5.1). Catalysed by succinate dehydrogenase flavoprotein subunit: sdhA (DK842_12885); succinate dehydrogenase iron-sulfur subunit: sdhB (DK842_12890); succinate dehydrogenase cytochrome b subunit: sdhC (DK842_12875); succinate dehydrogenase membrane anchor subunit: sdhD (DK842_12880); succinate dehydrogenase flavoprotein subunit: DK842_01710; succinate dehydrogenase iron-sulfur subunit: DK842_01705; succinate dehydrogenase subunit C: DK842_01700; succinate dehydrogenase subunit D: DK842_01695.
Ubiquinone + NADH + H+ => Ubiquinol + NAD+. Ubiquinone + NADH + H+ + 4 H+ <=> Ubiquinol + NAD+ + 4 H+ (R11945, EC 7.1.1.2). Catalysed by NADH-quinone oxidoreductase subunit A: DK842_06095, DK842_12230; NADH-quinone oxidoreductase subunit B: DK842_20695, DK842_12235; NADH-quinone oxidoreductase subunit C: DK842_12240; NADH-quinone oxidoreductase subunit D: DK842_12245; NADH-quinone oxidoreductase subunit E: DK842_12250; NADH-quinone oxidoreductase subunit F: DK842_12255; NADH-quinone oxidoreductase subunit G: DK842_12260; NADH-quinone oxidoreductase subunit H: DK842_12265; NADH-quinone oxidoreductase subunit I: DK842_12270; NADH-quinone oxidoreductase subunit J: DK842_12275; NADH-quinone oxidoreductase subunit K: DK842_12280; NADH-quinone oxidoreductase subunit L: DK842_12285; NADH-quinone oxidoreductase subunit M: DK842_12290; NADH-quinone oxidoreductase subunit N: DK842_12295.

## Other genes on the map
DK842_12495: NAD(P)/FAD-dependent oxidoreductase [K03885; EC 1.6.5.9]
petA (DK842_11565): ubiquinol-cytochrome c reductase iron-sulfur subunit [K00411; EC 7.1.1.8]
DK842_11570: cytochrome b [K00412]
DK842_11575: cytochrome c1 [K00413]
DK842_11645: protoheme IX farnesyltransferase [K02257; EC 2.5.1.141]
DK842_06240: protoheme IX farnesyltransferase [K02257; EC 2.5.1.141]
cyoD (DK842_11640): cytochrome o ubiquinol oxidase subunit IV [K02300]
DK842_06265: cytochrome c oxidase subunit 3 [K02276; EC 7.1.1.9]
ctaD (DK842_06280): cytochrome c oxidase subunit I [K02274; EC 7.1.1.9]
coxB (DK842_06285): cytochrome c oxidase subunit II [K02275; EC 7.1.1.9]
DK842_06275: cytochrome c oxidase assembly protein [K02258]
DK842_06245: heme A synthase [K02259; EC 1.17.99.9]
ccoN (DK842_13440): cytochrome-c oxidase, cbb3-type subunit I [K00404; EC 7.1.1.9]
ccoO (DK842_13435): cytochrome-c oxidase, cbb3-type subunit II [K00405]
DK842_13430: CcoQ/FixQ family Cbb3-type cytochrome c oxidase assembly chaperone [K00407]
ccoP (DK842_13425): cytochrome-c oxidase, cbb3-type subunit III [K00406]
cyoC (DK842_11635): cytochrome o ubiquinol oxidase subunit III [K02299]
cyoB (DK842_11630): cytochrome o ubiquinol oxidase subunit I [K02298; EC 7.1.1.3]
cyoA (DK842_11625): ubiquinol oxidase subunit II [K02297; EC 7.1.1.3]
DK842_03365: cytochrome ubiquinol oxidase subunit I [K00425; EC 7.1.1.7]
DK842_03360: cytochrome BD ubiquinol oxidase subunit II [K00426; EC 7.1.1.7]
DK842_08820: cytochrome C biogenesis protein CcsA [K08738]
DK842_05975: F0F1 ATP synthase subunit alpha [K02111; EC 7.1.2.2, 7.2.2.1]
atpD (DK842_05965): F0F1 ATP synthase subunit beta [K02112; EC 7.1.2.2, 7.2.2.1]
DK842_05970: F0F1 ATP synthase subunit gamma [K02115]
DK842_05980: F0F1 ATP synthase subunit delta [K02113]
DK842_05960: F0F1 ATP synthase subunit epsilon [K02114]
DK842_05995: F0F1 ATP synthase subunit A [K02108]
DK842_05985: F0F1 ATP synthase subunit B [K02109]
DK842_05990: F0F1 ATP synthase subunit C [K02110]
DK842_01725: inorganic diphosphatase [K01507; EC 3.6.1.1]
ppk1 (DK842_01650): polyphosphate kinase 1 [K00937; EC 2.7.4.1]
ppk2 (DK842_15855): polyphosphate kinase 2 [K22468; EC 2.7.4.34]

Name of this pathway: Oxidative phosphorylation - Chromobacterium phragmitis IIBBL 112-1
KEGG pathway chri00190
Class: Metabolism > Energy metabolism

## Modules complete in this genome
Fumarate reductase, prokaryotes (M00150)
Cytochrome c oxidase, cbb3-type (M00156)
NADH:quinone oxidoreductase, prokaryotes (M00144)
Succinate dehydrogenase, prokaryotes (M00149)
Cytochrome bc1 complex respiratory unit (M00151)
Cytochrome c oxidase, prokaryotes (M00155)
Cytochrome o ubiquinol oxidase (M00417)
F-type ATPase, prokaryotes and chloroplasts (M00157)
